One subsystem of ChargeInt (egreen18/LrGG_GEM), a genome-scale metabolic model of an organism or community that the file does not name: 5 reactions and 6 genes.
The model file names no subsystems; reactions are grouped by the subsystem or pathway that their identifiers have in BiGG, VMH, KEGG or MetaCyc, so a group may be only a fragment of its pathway.

1. Malic enzyme (NAD), EC 1.1.1.39
   Nicotinamide adenine dinucleotide + L-Malate => Nicotinamide adenine dinucleotide - reduced + Pyruvate + CO2  (cytosol)
   Genes: lcl_NC_013198_1_prot_2800 or lcl_NC_013198_1_prot_WP_005684057_1_708
   Note: BioCyc: META:1.1.1.39-RXN
BioPath Reaction: RXN00044
MetaNetX (MNX) Equation: MNXR3470
RHEA: 12653;12654;12655;12656
KEGG Reaction: R00214

2. Malic enzyme (NADP), EC 1.1.1.40
   Nicotinamide adenine dinucleotide phosphate + L-Malate => Nicotinamide adenine dinucleotide phosphate - reduced + Pyruvate + CO2  (cytosol)
   Genes: lcl_NC_013198_1_prot_2800
   Note: BioCyc: META:MALIC-NADP-RXN
BioPath Reaction: RXN00625
MetaNetX (MNX) Equation: MNXR3471
RHEA: 18253;18254;18255;18256
KEGG Reaction: R00216

3. Inorganic diphosphatase, EC 3.6.1.1
   H2O + Diphosphate => 2 Phosphate + H+  (cytosol)
   Genes: lcl_NC_013198_1_prot_WP_005685512_1_744 or lcl_NC_013198_1_prot_WP_005689334_1_1384 or lcl_NC_013198_1_prot_WP_005690971_1_2526
   Note: BioCyc: META:INORGPYROPHOSPHAT-RXN
BioPath Reaction: RXN00452
MetaNetX (MNX) Equation: MNXR4373
RHEA: 24576;24577;24578;24579
KEGG Reaction: R00004

4. Inorganic triphosphatase, EC 3.6.1.25
   H2O + Inorganic triphosphate => Phosphate + H+ + Diphosphate  (cytosol)
   Genes: lcl_NC_013198_1_prot_WP_005690971_1_2526
   Note: RHEA: 14157;14158;14159;14160
BioCyc: META:TRIPHOSPHATASE-RXN
MetaNetX (MNX) Equation: MNXR4374
KEGG Reaction: R00138

5. Phosphoenolpyruvate carboxykinase, EC 4.1.1.49
   ATP + Oxaloacetate => ADP + CO2 + Phosphoenolpyruvate  (cytosol)
   Genes: lcl_NC_013198_1_prot_WP_005687703_1_1837
   Note: BioCyc: META:PEPCARBOXYKIN-RXN
BioPath Reaction: RXN01293
MetaNetX (MNX) Equation: MNXR4383
RHEA: 18617;18618;18619;18620
KEGG Reaction: R00341

Subsystem: Anaplerotic Reactions